Lactobacillus casei strain AMBR2 (Tjmoutinho/Lactobacillus): genome-scale metabolic model of Lacticaseibacillus casei
File 1582.101.xml in the GitHub repository Tjmoutinho/Lactobacillus.

The model has 1123 reactions, 1171 metabolites and 598 genes. Metabolites by compartment: cytosol 1068, extracellular 103.
The model file names no subsystems; reactions are grouped by the subsystem or pathway that their identifiers have in BiGG, VMH, KEGG or MetaCyc, so a group may be only a fragment of its pathway.

Subsystems (reactions, genes):
- Reactions with no subsystem: 298, 222
- Transport: 108, 106
- Exchange and demand reactions: 104, 0
- Pyrimidine metabolism: 56, 40
- Purine metabolism: 52, 38
- Glycolysis / Gluconeogenesis: 23, 35
- Glycine, serine and threonine metabolism: 20, 21
- Galactose metabolism: 18, 27
- Amino sugar and nucleotide sugar metabolism: 16, 17
- Histidine metabolism: 15, 16
- Pentose phosphate pathway: 15, 26
- Porphyrin and chlorophyll metabolism: 14, 3
- Arginine and proline metabolism: 13, 9
- Pentose and glucuronate interconversions: 13, 15
- Alanine, aspartate and glutamate metabolism: 12, 13
- Fatty acid biosynthesis: 12, 5
- Folate biosynthesis: 11, 6
- Starch and sucrose metabolism: 11, 14
- One carbon pool by folate: 11, 7
- Pantothenate and CoA biosynthesis: 10, 6
- Fructose and mannose metabolism: 10, 17
- Glycerophospholipid metabolism: 10, 9
- Pyruvate metabolism: 10, 18
- Nicotinate and nicotinamide metabolism: 10, 9
- Terpenoid backbone biosynthesis: 9, 11
- Cysteine and methionine metabolism: 9, 13
- Lysine biosynthesis: 8, 6
- Propanoate metabolism: 8, 11
- Peptidoglycan biosynthesis: 7, 5
- Glyoxylate and dicarboxylate metabolism: 7, 7
- Naphthalene degradation: 7, 4
- Ubiquinone and other terpenoid-quinone biosynthesis: 7, 6
- Primary bile acid biosynthesis: 6, 2
- Vitamin B6 metabolism: 6, 4
- Fatty acid elongation: 6, 1
- Inositol phosphate metabolism: 6, 6
- Anthocyanin biosynthesis: 6, 1
- Glutathione metabolism: 5, 7
- Streptomycin biosynthesis: 5, 5
- Thiamine metabolism: 5, 4
- Sphingolipid metabolism: 4, 3
- Methane metabolism: 4, 8
- Atrazine degradation: 4, 2
- Retinol metabolism: 4, 4
- Carbon fixation in photosynthetic organisms: 4, 7
- Valine, leucine and isoleucine degradation: 4, 2
- Tryptophan metabolism: 4, 3
- Phenylalanine metabolism: 3, 6
- Citrate cycle (TCA cycle): 3, 2
- Glycerolipid metabolism: 3, 6
- Taurine and hypotaurine metabolism: 3, 4
- Geraniol degradation: 3, 1
- Riboflavin metabolism: 3, 2
- superpathway of chorismate metabolism: 3, 1
- Chloroalkane and chloroalkene degradation: 3, 4
- Drug metabolism - cytochrome P450: 3, 3
- Butanoate metabolism: 3, 3
- Drug metabolism - other enzymes: 3, 3
- D-Glutamine and D-glutamate metabolism: 3, 3
- Limonene and pinene degradation: 2, 1
- glycerol-3-phosphate to cytochrome bo oxidase electron transfer: 2, 1
- beta-Alanine metabolism: 2, 2
- Ascorbate and aldarate metabolism: 2, 2
- Fatty Acid Degradation: 2, 4
- Steroid biosynthesis: 2, 1
- Cyanoamino acid metabolism: 2, 2
- Arachidonic acid metabolism: 2, 1
- Ether lipid metabolism: 2, 1
- Polycyclic aromatic hydrocarbon degradation: 2, 1
- Lysine degradation: 2, 1
- D-Alanine metabolism: 2, 3
- Carotenoid biosynthesis: 2, 2
- Glycosphingolipid biosynthesis - ganglio series: 2, 2
- Zeatin biosynthesis: 2, 1
- long-chain fatty acid activation: 2, 1
- C5-Branched dibasic acid metabolism: 2, 2
- Tyrosine metabolism: 2, 5
- glycine betaine biosynthesis IV (from glycine): 2, 0
- S-adenosyl-L-methionine cycle I: 1, 1
- superpathway of purines degradation in plants: 1, 1
- superpathway of (Kdo)2-lipid A biosynthesis: 1, 1
- (aminomethyl)phosphonate degradation: 1, 1
- Phosphonate and phosphinate metabolism: 1, 1
- 2-deoxy-D-glucose 6-phosphate degradation: 1, 1
- pyruvate fermentation to opines: 1, 1
- fructan biosynthesis: 1, 2
- glycerol degradation I: 1, 2
- citrate lyase activation: 1, 1
- Clavulanic acid biosynthesis: 1, 1
- Aminobenzoate degradation: 1, 1
- Synthesis and degradation of ketone bodies: 1, 1
- Lipoic acid metabolism: 1, 1
- succinoglycan biosynthesis: 1, 1
- Selenocompound metabolism: 1, 2
- Flavone and flavonol biosynthesis: 1, 2
- rubber biosynthesis: 1, 1
- Nitrogen metabolism: 1, 1
- Phenylalanine, tyrosine and tryptophan biosynthesis: 1, 2
- sophoraflavanone G biosynthesis: 1, 1
- galactitol degradation: 1, 2
- heterolactic fermentation: 1, 2
- ATP biosynthesis: 1, 5
- Lipopolysaccharide biosynthesis: 1, 1
- superpathway of methylglyoxal degradation: 1, 2
- aerobic respiration I (cytochrome c): 1, 1
- dibenzothiophene desulfurization: 1, 2
- lactose degradation II: 1, 1
- ophiobolin F biosynthesis: 1, 3
- Metabolism of xenobiotics by cytochrome P450: 1, 3
- L-lysine biosynthesis V: 1, 1
- superpathway of cytosolic glycolysis (plants), pyruvate dehydrogenase and TCA cycle: 1, 1
- Styrene degradation: 1, 1
- sedoheptulose bisphosphate bypass: 1, 2
- pentose phosphate pathway (oxidative branch) I: 1, 5
- 2'-deoxymugineic acid phytosiderophore biosynthesis: 1, 1
- Benzoate degradation: 1, 0
- L-leucine degradation I: 1, 0
- L-isoleucine degradation I: 1, 0
- poly(ribitol phosphate) wall teichoic acid biosynthesis I (B. subtilis): 1, 0
- enterobacterial common antigen biosynthesis: 1, 0

Biomass reaction GramPositiveBiomass auto biomass: 41.2914 ATP + 0.00793966 NAD + 0.00793966 NADP + 0.00793966 CoA + 0.00793966 FAD + 0.00793966 Pyridoxal phosphate + 0.00793966 S-Adenosyl-L-methionine + 0.261005 L-Glutamate + 0.00793966 Heme + 0.00793966 Mn2+ + 0.409331 Glycine + 0.00793966 Zn2+ + 0.267561 L-Alanine + 0.0424026 GTP + 0.323695 L-Lysine + 0.148326 L-Aspartate + 0.00793966 GSH + 0.00793966 Sulfate + 0.193398 L-Arginine + 0.0261242 CTP + 0.261005 L-Glutamine + 0.216753 L-Serine + 0.00793966 TPP + 0.00793966 Cu2+ + 0.113498 L-Methionine + 0.0282247 UTP + 0.00793966 Ca2+ + 0.0544956 L-Tryptophan + 0.176189 L-Phenylalanine + 41.257 H+ + 0.11104 L-Tyrosine + 0.056954 L-Cysteine + 0.00793966 Tetrahydrofolate + 0.00793966 Cl- + 0.34746 L-Leucine + 0.0139986 dATP + 0.00793966 Putrescine + 0.0819482 L-Histidine + 0.161028 L-Proline + 0.148326 L-Asparagine + 0.00793966 Co2+ + 0.307716 L-Valine + 0.186842 L-Threonine + 0.00793966 Calomide + 0.00793966 10-Formyltetrahydrofolate + 0.00793966 K+ + 0.00793966 Riboflavin + 0.0128753 dGTP + 0.00793966 Mg + 0.00793966 Spermidine + 0.270429 L-Isoleucine + 0.00793966 5-Methyltetrahydrofolate + 0.0128753 dCTP + 0.0139986 TTP + 0.00793966 Siroheme + 0.00180606 Bactoprenyl diphosphate + 0.00793966 Fe2+ + 0.00793966 fe3 + 0.00180606 tcam + 0.00793966 ACP + 0.00793966 2-Demethylmenaquinone 8 + 0.00793966 Menaquinone 8 + 0.00858713 phosphatidylethanolamine dioctadecanoyl + 0.00858713 Phosphatidylglycerol dioctadecanoyl + 0.00793966 Ubiquinone-8 + 0.00180606 Peptidoglycan polymer (n subunits) + 0.00180606 glycerol teichoic acid (n=45), linked, unsubstituted + 0.00180606 glycerol teichoic acid (n=45), linked, D-ala substituted + 0.00180606 glycerol teichoic acid (n=45), linked, glucose substituted + 0.00858713 Diisoheptadecanoylphosphatidylethanolamine + 0.00858713 Dianteisoheptadecanoylphosphatidylethanolamine + 0.00858713 Diisoheptadecanoylphosphatidylglycerol + 0.00858713 Dianteisoheptadecanoylphosphatidylglycerol + 0.00180606 Stearoyllipoteichoic acid (n=24), linked, unsubstituted + 0.00180606 Isoheptadecanoyllipoteichoic acid (n=24), linked, unsubstituted + 0.00180606 Anteisoheptadecanoyllipoteichoic acid (n=24), linked, unsubstituted + 0.00180606 Stearoyllipoteichoic acid (n=24), linked, glucose substituted + 0.00180606 Isoheptadecanoyllipoteichoic acid (n=24), linked, glucose substituted + 0.00180606 Anteisoheptadecanoyllipoteichoic acid (n=24), linked, glucose substituted + 0.00180606 Stearoyllipoteichoic acid (n=24), linked, N-acetyl-D-glucosamine + 0.00180606 Isoheptadecanoyllipoteichoic acid (n=24), linked, N-acetyl-D-glucosamine + 0.00180606 Anteisoheptadecanoyllipoteichoic acid (n=24), linked, N-acetyl-D-glucosamine + 0.00180606 Stearoyllipoteichoic acid (n=24), linked, D-alanine substituted + 0.00180606 Isoheptadecanoyllipoteichoic acid (n=24), linked, D-alanine substituted + 0.00180606 Anteisoheptadecanoyllipoteichoic acid (n=24), linked, D-alanine substituted + 0.00858713 Stearoylcardiolipin (B. subtilis) + 0.00858713 Isoheptadecanoylcardiolipin (B. subtilis) + 0.00858713 Anteisoheptadecanoylcardiolipin (B. subtilis) + Protein biosynthesis + DNA replication + RNA transcription => 45.354 H2O + 41.257 ADP + 41.2491 Phosphate + 0.184894 PPi + 0.00793966 Dimethylbenzimidazole + 0.00793966 Cobinamide + Biomass + 0.00793966 apo-ACP + 0.00722423 Peptidoglycan polymer (n-1 subunits)